Metabolic pathways - Endozoicomonas euniceicola (part 5 of 7)
KEGG pathway eei01100
Organism: Endozoicomonas euniceicola (Prokaryotes > Bacteria > other Gammaproteobacteria > Endozoicomonas)
Projected from a reference pathway through KEGG orthologs, so not all of it need apply to this organism.

Aerobactin biosynthesis, lysine => aerobactin (module M00918, partly present):
3) N6-Acetyl-N6-hydroxy-L-lysine + Citrate <=> N2-Citryl-N6-acetyl-N6-hydroxy-L-lysine. Reaction R10090. No gene is listed for this step.
4) N2-Citryl-N6-acetyl-N6-hydroxy-L-lysine <=> Aerobactin. N2-Citryl-N6-acetyl-N6-hydroxy-L-lysine + N6-Acetyl-N6-hydroxy-L-lysine + ATP <=> Aerobactin + AMP + Diphosphate (R10091, EC 6.3.2.39). Catalysed by aerobactin synthase: NX720_08180.

Tyrosine biosynthesis, chorismate => arogenate => tyrosine (module M00040, partly present):
1) Chorismate <=> Prephenate (R01715, EC 5.4.99.5). Catalysed by chorismate mutase / prephenate dehydratase: pheA (NX720_22715).
2) Prephenate <=> L-Arogenate. Reaction R01731. No gene is listed for this step.
3) L-Arogenate <=> L-Tyrosine. L-Arogenate + NAD+ <=> L-Tyrosine + CO2 + NADH + H+ (R00732, EC 1.3.1.43). Catalysed by cyclohexadieny/prephenate dehydrogenase / 3-phosphoshikimate 1-carboxyvinyltransferase: NX720_22730.

GDP-DDmanHep biosynthesis, sedoheptulose-7P => GDP-DDmanHep (module M01028, partly present):
1) Sedoheptulose 7-phosphate <=> D-glycero-alpha-D-manno-Heptose 7-phosphate (R09769, EC 5.3.1.28). Catalysed by D-sedoheptulose 7-phosphate isomerase: NX720_03120, lpcA.
2) D-glycero-alpha-D-manno-Heptose 7-phosphate <=> D-glycero-alpha-D-manno-Heptose 1,7-bisphosphate. Reaction R09770. No gene is listed for this step.
3) D-glycero-alpha-D-manno-Heptose 1,7-bisphosphate <=> D-glycero-alpha-D-manno-Heptose 1-phosphate. D-glycero-alpha-D-manno-Heptose 1,7-bisphosphate + H2O <=> D-glycero-alpha-D-manno-Heptose 1-phosphate + Orthophosphate (R09771, EC 3.1.3.83). Catalysed by D-glycero-D-manno-heptose 1,7-bisphosphate phosphatase: gmhB.
4) D-glycero-alpha-D-manno-Heptose 1-phosphate <=> GDP-D-glycero-alpha-D-manno-heptose. Reaction R09772. No gene is listed for this step.

Further reactions:
* 3-Oxopropanoate <=> 3-Hydroxypropanoate. 3-Hydroxypropanoate + NADP+ <=> 3-Oxopropanoate + NADPH + H+ (R09289, EC 1.1.1.-). Catalysed by 3-hydroxy acid dehydrogenase / malonic semialdehyde reductase: NX720_15150.
* 3-Hydroxypropionyl-CoA <=> Propenoyl-CoA. 3-Hydroxypropionyl-CoA <=> Propenoyl-CoA + H2O (R03045, EC 4.2.1.17). Catalysed by 3-hydroxyacyl-CoA dehydrogenase / enoyl-CoA hydratase / 3-hydroxybutyryl-CoA epimerase / enoyl-CoA isomerase: fadB.
* Propenoyl-CoA <=> Propanoyl-CoA. Propanoyl-CoA + NADP+ <=> Propenoyl-CoA + NADPH + H+ (R00919, EC 1.3.1.-). Catalysed by acrylyl-CoA reductase (NADPH): NX720_00540.
* Acetaldehyde <=> Acetyl-CoA. Acetaldehyde + CoA + NAD+ <=> Acetyl-CoA + NADH + H+ (R00228, EC 1.2.1.10). Catalysed by acetaldehyde dehydrogenase / alcohol dehydrogenase: adhE (NX720_19225).
* 3-Oxo-OPC8-CoA <=> OPC6-CoA. OPC6-CoA + Acetyl-CoA <=> CoA + 3-Oxo-OPC8-CoA (R07891, EC 2.3.1.16). Catalysed by acetyl-CoA acyltransferase: fadA.
* 3-Oxo-OPC6-CoA <=> OPC4-CoA. OPC4-CoA + Acetyl-CoA <=> CoA + 3-Oxo-OPC6-CoA (R07895, EC 2.3.1.16). Catalysed by acetyl-CoA acyltransferase: fadA.
* 3-Oxo-OPC4-CoA <=> (+)-7-Isojasmonic acid CoA. (+)-7-Isojasmonic acid CoA + Acetyl-CoA <=> CoA + 3-Oxo-OPC4-CoA (R07899, EC 2.3.1.16). Catalysed by acetyl-CoA acyltransferase: fadA.
* (R)-3-Hydroxybutanoyl-CoA <=> Crotonoyl-CoA. (R)-3-Hydroxybutanoyl-CoA <=> Crotonoyl-CoA + H2O (R03027, EC 4.2.1.55). Catalysed by 3-hydroxybutyryl-CoA dehydratase: NX720_19540.
* 2-Oxoglutarate <=> L-Glutamate. L-Glutamate + NADP+ + H2O <=> 2-Oxoglutarate + Ammonia + NADPH + H+ (R00248, EC 1.4.1.13). Catalysed by glutamate synthase (NADPH) large chain: gltB (NX720_17545); glutamate synthase (NADPH) small chain: NX720_17550.
* D-Erythrose 4-phosphate + Glycerone phosphate <=> Sedoheptulose 1,7-bisphosphate. Sedoheptulose 1,7-bisphosphate <=> Glycerone phosphate + D-Erythrose 4-phosphate (R01829, EC 4.1.2.13). Catalysed by fructose-bisphosphate aldolase, class II: fba.
* 5'-Methylthioadenosine <=> S-Methyl-5-thio-D-ribose 1-phosphate. 5'-Methylthioadenosine + Orthophosphate <=> Adenine + S-Methyl-5-thio-D-ribose 1-phosphate (R01402, EC 2.4.2.28). Catalysed by purine-nucleoside/S-methyl-5'-thioadenosine phosphorylase / adenosine deaminase: pgeF.
* trans-Anhydromevalonate 5-phosphate <=> Isopentenyl phosphate. trans-Anhydromevalonate 5-phosphate <=> Isopentenyl phosphate + CO2 (R12895, EC 4.1.1.126). Catalysed by flavin prenyltransferase: NX720_06430.
* (R)-2-Hydroxyglutarate <=> 2-Oxoglutarate (R13036, EC 1.1.-.-). Catalysed by (R)-2-hydroxyglutarate dehydrogenase: NX720_14425.
* Hydrogenobyrinate a,c diamide <=> Cob(II)yrinate a,c diamide. Hydrogenobyrinate a,c diamide + Cobalt ion + ATP + H2O <=> Cob(II)yrinate a,c diamide + Orthophosphate + ADP + H+ (R05227, EC 6.6.1.2). Catalysed by cobaltochelatase CobS: NX720_24500.
* alpha-D-Glucose 6-phosphate <=> beta-D-Glucose 6-phosphate (R02739, EC 5.1.3.15, 5.3.1.9). Catalysed by glucose-6-phosphate 1-epimerase: NX720_21015; glucose-6-phosphate isomerase: pgi.
* Uridine <=> alpha-D-Ribose 1-phosphate. Uridine + Orthophosphate <=> Uracil + alpha-D-Ribose 1-phosphate (R01876, EC 2.4.2.3). Catalysed by uridine phosphorylase: udp (NX720_12940).
* D-Ribulose 1-phosphate <=> Glycerone phosphate. D-Ribulose 1-phosphate <=> Glycerone phosphate + Glycolaldehyde (R12696, EC 4.1.2.17). Catalysed by L-fuculose-phosphate aldolase: NX720_10205.
* Cob(II)yrinate a,c diamide <=> Adenosyl cobyrinate a,c diamide. 2 ATP + 2 Cob(II)yrinate a,c diamide + [Reduced NADPH---hemoprotein reductase] <=> 2 Triphosphate + 2 Adenosyl cobyrinate a,c diamide + [Oxidized NADPH---hemoprotein reductase] (R12184, EC 2.5.1.17). Catalysed by cob(I)alamin adenosyltransferase: NX720_17190.
* Adenosyl cobyrinate a,c diamide <=> Adenosyl cobyrinate hexaamide. Adenosyl cobyrinate a,c diamide + 4 L-Glutamine + 4 ATP + 4 H2O <=> Adenosyl cobyrinate hexaamide + 4 L-Glutamate + 4 Orthophosphate + 4 ADP (R05225, EC 6.3.5.10). Catalysed by adenosylcobyric acid synthase: NX720_24090.
* 5-Carboxy-2-pentenoyl-CoA <=> (3S)-3-Hydroxyadipyl-CoA. 5-Carboxy-2-pentenoyl-CoA + H2O <=> (3S)-3-Hydroxyadipyl-CoA (R06942, EC 4.2.1.17). Catalysed by 3-hydroxyacyl-CoA dehydrogenase / enoyl-CoA hydratase / 3-hydroxybutyryl-CoA epimerase / enoyl-CoA isomerase: fadB.
* (3S)-3-Hydroxyadipyl-CoA <=> 3-Oxoadipyl-CoA. (3S)-3-Hydroxyadipyl-CoA + NAD+ <=> 3-Oxoadipyl-CoA + NADH + H+ (R06941, EC 1.1.1.35). Catalysed by 3-hydroxyacyl-CoA dehydrogenase / enoyl-CoA hydratase / 3-hydroxybutyryl-CoA epimerase / enoyl-CoA isomerase: fadB.
* 3-Oxoadipyl-CoA <=> Succinyl-CoA. Succinyl-CoA + Acetyl-CoA <=> CoA + 3-Oxoadipyl-CoA (R00829, EC 2.3.1.16). Catalysed by acetyl-CoA acyltransferase: fadA.
* Coproporphyrin III <=> Fe-coproporphyrin III. Fe-coproporphyrin III + 2 H+ <=> Coproporphyrin III + Fe2+ (R11329, EC 4.99.1.9). Catalysed by protoporphyrin/coproporphyrin ferrochelatase: hemH.
* Oxaloacetate <=> L-Aspartate. L-Aspartate + 2-Oxoglutarate <=> Oxaloacetate + L-Glutamate (R00355, EC 2.6.1.1). Catalysed by aspartate aminotransferase: NX720_16140, NX720_22835.
* Pyruvate <=> L-Alanine. L-Alanine + 2-Oxoglutarate <=> Pyruvate + L-Glutamate (R00258, EC 2.6.1.2). Catalysed by alanine-synthesizing transaminase: NX720_19445.
* N-Acetyl-L-citrulline <=> L-Citrulline. N-Acetyl-L-citrulline + H2O <=> Acetate + L-Citrulline (R09107, EC 3.5.1.16). Catalysed by acetylornithine deacetylase: argE.
* Anthraniloyl-CoA <=> 2-Methylquinolin-4-ol. Anthraniloyl-CoA + 2 Malonyl-CoA <=> 2-Methylquinolin-4-ol + 3 CO2 + 3 CoA (R12049, EC 2.3.1.-). Catalysed by acyl carrier protein: acpP (NX720_01505).
* Indoleglycerol phosphate <=> Indole. Indoleglycerol phosphate <=> Indole + D-Glyceraldehyde 3-phosphate (R02340, EC 4.2.1.20). Catalysed by tryptophan synthase alpha chain: trpA; tryptophan synthase beta chain: trpB.
* Acetate <=> Acetyl-CoA. ATP + Acetate + CoA <=> AMP + Diphosphate + Acetyl-CoA (R00235, EC 6.2.1.1). Catalysed by acetyl-CoA synthetase: acs (NX720_12825), acs (NX720_22395).
* 5,10-Methylenetetrahydrofolate <=> 5-Methyltetrahydrofolate. 5-Methyltetrahydrofolate + NAD+ <=> 5,10-Methylenetetrahydrofolate + NADH + H+ (R07168, EC 1.5.1.54). Catalysed by methylenetetrahydrofolate reductase (NADH): metF (NX720_09145).
* Thiamin monophosphate <=> Thiamine. Thiamin monophosphate + H2O <=> Thiamine + Orthophosphate (R02135, EC 3.1.3.100). Catalysed by ribosome biogenesis GTPase / thiamine phosphate phosphatase: rsgA (NX720_08455).
* UDP-N-acetyl-alpha-D-glucosamine <=> UDP-2-acetamido-4-dehydro-2,6-dideoxyglucose. UDP-N-acetyl-alpha-D-glucosamine <=> UDP-2-acetamido-4-dehydro-2,6-dideoxyglucose + H2O (R10266, EC 4.2.1.135). Catalysed by UDP-N-acetylglucosamine 4,6-dehydratase: NX720_00325.
* 5,6-Dihydrouracil <=> 3-Ureidopropionate. 5,6-Dihydrouracil + H2O <=> 3-Ureidopropionate (R02269, EC 3.5.2.2). Catalysed by dihydropyrimidinase: hydA (NX720_19850).
* (R)-5,6-Dihydrothymine <=> (R)-3-Ureidoisobutyrate. (R)-5,6-Dihydrothymine + H2O <=> (R)-3-Ureidoisobutyrate (R03055, EC 3.5.2.2). Catalysed by dihydropyrimidinase: hydA.
* Starch <=> Maltodextrin. Starch + n H2O <=> (n+1) Maltodextrin (R11261, EC 3.2.1.68). Catalysed by isoamylase: glgX (NX720_05095), glgX (NX720_05145).
* L-Threonine <=> 2-Oxobutanoate. L-Threonine <=> 2-Oxobutanoate + Ammonia (R00996, EC 4.3.1.19). Catalysed by threonine dehydratase: ilvA (NX720_06660), NX720_23635.
* L-Lysine <=> 4-Chloro-L-lysine. L-Lysine + 2-Oxoglutarate + Oxygen + Cl- + H+ <=> 4-Chloro-L-lysine + Succinate + CO2 + H2O (R12407, EC 1.14.20.-). Catalysed by L-lysine 4-chlorinase: NX720_17290.
* Ammonia <=> L-Glutamine. ATP + L-Glutamate + Ammonia <=> ADP + Orthophosphate + L-Glutamine (R00253, EC 6.3.1.2). Catalysed by glutamine synthetase: glnA (NX720_13495), NX720_17160.
* (2R)-3-Sulfolactate <=> 3-Sulfopyruvate. (2R)-3-Sulfolactate + NAD+ <=> 3-Sulfopyruvate + NADH + H+ (R07136, EC 1.1.1.37). Catalysed by malate dehydrogenase: NX720_13815.
* 3-Oxopropanoate <=> Acetyl-CoA. 3-Oxopropanoate + CoA + NAD+ <=> Acetyl-CoA + CO2 + NADH + H+ (R00705, EC 1.2.1.18, 1.2.1.27). Catalysed by malonate-semialdehyde dehydrogenase (acetylating) / methylmalonate-semialdehyde dehydrogenase: NX720_24080.
* 3-Oxopropanoate <=> Acetyl-CoA. 3-Oxopropanoate + CoA + NADP+ <=> Acetyl-CoA + CO2 + NADPH + H+ (R00706, EC 1.2.1.18). Catalysed by malonate-semialdehyde dehydrogenase (acetylating) / methylmalonate-semialdehyde dehydrogenase: NX720_24080.
* L-Serine <=> Pyruvate. L-Serine <=> Pyruvate + Ammonia (R00220, EC 4.3.1.17, 4.3.1.19). Catalysed by L-serine dehydratase: NX720_21785, NX720_23315; threonine dehydratase: ilvA, NX720_23635.
* 8-Amino-7-(carboxyamino)nonanoate <=> Dethiobiotin. 8-Amino-7-(carboxyamino)nonanoate + ATP <=> Dethiobiotin + ADP + Orthophosphate (R12934, EC 6.3.3.3). Catalysed by dethiobiotin synthetase: bioD.
* CDP-4-dehydro-6-deoxy-D-glucose <=> CDP-4-dehydro-3,6-dideoxy-D-glucose. CDP-4-dehydro-3,6-dideoxy-D-glucose + NAD+ + H2O <=> CDP-4-dehydro-6-deoxy-D-glucose + NADH + H+ (R03391, EC 1.17.1.1). Catalysed by CDP-4-dehydro-6-deoxyglucose reductase, E3: NX720_10345.
* CDP-4-dehydro-6-deoxy-D-glucose <=> CDP-4-dehydro-3,6-dideoxy-D-glucose. CDP-4-dehydro-3,6-dideoxy-D-glucose + NADP+ + H2O <=> CDP-4-dehydro-6-deoxy-D-glucose + NADPH + H+ (R03392, EC 1.17.1.1). Catalysed by CDP-4-dehydro-6-deoxyglucose reductase, E3: NX720_10345.
* 1D-myo-Inositol 3-phosphate <=> myo-Inositol. 1D-myo-Inositol 3-phosphate + H2O <=> myo-Inositol + Orthophosphate (R01187, EC 3.1.3.25). Catalysed by myo-inositol-1(or 4)-monophosphatase: NX720_01090.
* (S)-Malate <=> Pyruvate + CO2. (S)-Malate + NADP+ <=> Pyruvate + CO2 + NADPH + H+ (R00216, EC 1.1.1.40). Catalysed by malate dehydrogenase (oxaloacetate-decarboxylating)(NADP+): NX720_17500.
* sn-Glycerol 3-phosphate <=> 1-Acyl-sn-glycerol 3-phosphate. sn-Glycerol 3-phosphate + Acyl-CoA <=> 1-Acyl-sn-glycerol 3-phosphate + CoA (R00851, EC 2.3.1.15). Catalysed by glycerol-3-phosphate O-acyltransferase: plsB (NX720_17015).
* 1-Acyl-sn-glycerol 3-phosphate <=> Phosphatidate. Phosphatidate + CoA <=> 1-Acyl-sn-glycerol 3-phosphate + Acyl-CoA (R02241, EC 2.3.1.51). Catalysed by 1-acyl-sn-glycerol-3-phosphate acyltransferase: NX720_10840.
* (S)-1-Pyrroline-5-carboxylate <=> L-Proline. L-Proline + NAD+ <=> (S)-1-Pyrroline-5-carboxylate + NADH + H+ (R01248, EC 1.5.1.2). Catalysed by pyrroline-5-carboxylate reductase: proC.
* 3-(Methylthio)propanoyl-CoA <=> 3-(Methylthio)acryloyl-CoA. 3-(Methylthio)propanoyl-CoA + Acceptor <=> 3-(Methylthio)acryloyl-CoA + Reduced acceptor (R11130, EC 1.3.99.41). Catalysed by 3-(methylsulfanyl)propanoyl-CoA dehydrogenase: NX720_08070, NX720_08090.
* Prephenate <=> Phenylpyruvate. Prephenate <=> Phenylpyruvate + H2O + CO2 (R01373, EC 4.2.1.51). Catalysed by chorismate mutase / prephenate dehydratase: pheA.
* Phenylpyruvate <=> L-Phenylalanine. L-Phenylalanine + 2-Oxoglutarate <=> Phenylpyruvate + L-Glutamate (R00694, EC 2.6.1.1, 2.6.1.9). Catalysed by aspartate aminotransferase: NX720_16140, NX720_22835; histidinol-phosphate aminotransferase: NX720_13135, hisC.
* Prephenate <=> 3-(4-Hydroxyphenyl)pyruvate. Prephenate + NAD+ <=> 3-(4-Hydroxyphenyl)pyruvate + CO2 + NADH + H+ (R01728, EC 1.3.1.12). Catalysed by cyclohexadieny/prephenate dehydrogenase / 3-phosphoshikimate 1-carboxyvinyltransferase: NX720_22730.
* alpha-D-Glucose 6-phosphate <=> D-Glucose 1-phosphate. D-Glucose 1-phosphate <=> alpha-D-Glucose 6-phosphate (R00959, EC 5.4.2.2). Catalysed by phosphoglucomutase: pgm.
* L-Arogenate <=> L-Phenylalanine. L-Arogenate <=> L-Phenylalanine + H2O + CO2 (R00691, EC 4.2.1.51). Catalysed by chorismate mutase / prephenate dehydratase: pheA.
* N-Acetyl-D-glucosamine <=> N-Acetyl-D-glucosamine 6-phosphate. ATP + N-Acetyl-D-glucosamine <=> ADP + N-Acetyl-D-glucosamine 6-phosphate (R01201, EC 2.7.1.59). Catalysed by N-acetylglucosamine kinase: NX720_19200.
* Hexadecanoic acid <=> Palmitoyl-CoA. ATP + Hexadecanoic acid + CoA <=> AMP + Palmitoyl-CoA + Diphosphate (R01280, EC 6.2.1.3). Catalysed by long-chain-fatty-acid---CoA ligase: NX720_00555, NX720_15125, NX720_19555, NX720_22335.
* D-Ribose 5-phosphate <=> 5-Phospho-alpha-D-ribose 1-diphosphate. ATP + D-Ribose 5-phosphate <=> AMP + 5-Phospho-alpha-D-ribose 1-diphosphate (R01049, EC 2.7.6.1). Catalysed by ribose-phosphate pyrophosphokinase: NX720_18225.
* Thiosulfate <=> Sulfate. Thiosulfate + 5 H2O + 8 Ferricytochrome c <=> 2 Sulfate + 8 Ferrocytochrome c + 10 H+ (R10151). Catalysed by sulfane dehydrogenase subunit SoxC: NX720_06955; S-disulfanyl-L-cysteine oxidoreductase SoxD: NX720_07175.
* 2-Oxoadipate <=> Glutaryl-CoA. 2-Oxoadipate + CoA + NAD+ <=> Glutaryl-CoA + CO2 + NADH + H+ (R01933, EC 1.2.1.-). Catalysed by dihydrolipoyl dehydrogenase: lpdA; 2-oxoglutarate dehydrogenase E2 component (dihydrolipoamide succinyltransferase): odhB.
* Malonyl-[acyl-carrier protein] + Hexadecanoyl-[acp] <=> 3-Oxostearoyl-[acp]. Hexadecanoyl-[acp] + Malonyl-[acyl-carrier protein] <=> 3-Oxostearoyl-[acp] + Acyl-carrier protein + CO2 (R07762, EC 2.3.1.179, 2.3.1.41). Catalysed by 3-oxoacyl-[acyl-carrier-protein] synthase I: fabB; 3-oxoacyl-[acyl-carrier-protein] synthase II: fabF.
* 3-Oxostearoyl-[acp] <=> (3R)-3-Hydroxyoctadecanoyl-[acyl-carrier protein]. 3-Oxostearoyl-[acp] + NADPH + H+ <=> (3R)-3-Hydroxyoctadecanoyl-[acyl-carrier protein] + NADP+ (R07763, EC 1.1.1.100). Catalysed by 3-oxoacyl-[acyl-carrier protein] reductase: fabG, NX720_18925.
* (3R)-3-Hydroxyoctadecanoyl-[acyl-carrier protein] <=> (2E)-Octadecenoyl-[acp]. (3R)-3-Hydroxyoctadecanoyl-[acyl-carrier protein] <=> (2E)-Octadecenoyl-[acp] + H2O (R07764, EC 2.3.1.-, 4.2.1.-). Catalysed by 3-hydroxyacyl-[acyl-carrier-protein] dehydratase: fabZ.
* Retinol <=> Retinal. Retinol + NAD+ <=> Retinal + NADH + H+ (R02124, EC 1.1.1.1). Catalysed by S-(hydroxymethyl)glutathione dehydrogenase / alcohol dehydrogenase: NX720_04065, NX720_09650; alcohol dehydrogenase, propanol-preferring: adhP (NX720_09660).
* CoA <=> Acyl-carrier protein. CoA + Apo-[acyl-carrier protein] <=> Adenosine 3',5'-bisphosphate + Acyl-carrier protein (R01625, EC 2.7.8.7). Catalysed by holo-[acyl-carrier protein] synthase: acpS (NX720_00935).
* Pantetheine 4'-phosphate <=> Dephospho-CoA. Dephospho-CoA + H2O <=> Pantetheine 4'-phosphate + AMP (R03036, EC 3.6.1.9). Catalysed by nucleoside triphosphate diphosphatase: mazG (NX720_00895).
* Acetoacetyl-CoA <=> Acetoacetate. ATP + Acetoacetate + CoA <=> AMP + Diphosphate + Acetoacetyl-CoA (R01357, EC 6.2.1.16). Catalysed by acetoacetyl-CoA synthetase: NX720_04385.
* (S)-3-Hydroxybutanoyl-CoA <=> (R)-3-Hydroxybutanoyl-CoA (R03276, EC 5.1.2.3). Catalysed by 3-hydroxyacyl-CoA dehydrogenase / enoyl-CoA hydratase / 3-hydroxybutyryl-CoA epimerase / enoyl-CoA isomerase: fadB.
* Crotonoyl-CoA <=> Butanoyl-CoA. Butanoyl-CoA + NAD+ <=> Crotonoyl-CoA + NADH + H+ (R01171, EC 1.3.1.44). Catalysed by enoyl-[acyl-carrier protein] reductase / trans-2-enoyl-CoA reductase (NAD+): NX720_04115, NX720_04935.
* Propanoyl-CoA <=> Propanoyl phosphate. Propanoyl-CoA + Orthophosphate <=> Propanoyl phosphate + CoA (R00921, EC 2.3.1.8). Catalysed by phosphate acetyltransferase: pta.
* Methylmalonate <=> (R)-Methylmalonyl-CoA. Methylmalonate + CoA + ATP <=> (R)-Methylmalonyl-CoA + AMP + Diphosphate (R03383, EC 6.2.1.-). Catalysed by malonyl-CoA/methylmalonyl-CoA synthetase: NX720_07100.
* Propanoyl-CoA <=> 2-Methylacetoacetyl-CoA. Propanoyl-CoA + Acetyl-CoA <=> CoA + 2-Methylacetoacetyl-CoA (R00927, EC 2.3.1.16). Catalysed by acetyl-CoA acyltransferase: fadA.
* Propanoyl-CoA <=> Enzyme N6-(S-propyldihydrolipoyl)lysine. Propanoyl-CoA + Enzyme N6-(dihydrolipoyl)lysine <=> CoA + Enzyme N6-(S-propyldihydrolipoyl)lysine (R10998, EC 2.3.1.168). Catalysed by 2-oxoisovalerate dehydrogenase E2 component (dihydrolipoyl transacylase): NX720_11920.
* Fumarate <=> L-Aspartate. L-Aspartate <=> Fumarate + Ammonia (R00490, EC 4.3.1.1). Catalysed by aspartate ammonia-lyase: aspA (NX720_20500), NX720_24105.
* L-Glutamate <=> L-Glutamine. L-Glutamine + H2O <=> L-Glutamate + Ammonia (R00256, EC 3.5.1.2, 6.3.5.5). Catalysed by glutaminase: NX720_07920; carbamoyl-phosphate synthase large subunit: carB; carbamoyl-phosphate synthase small subunit: carA.
* L-Glutamate <=> D-Glutamate (R00260, EC 5.1.1.3). Catalysed by glutamate racemase: murI (NX720_10405).
* 2-Oxoglutarate <=> L-Glutamate. 2 L-Glutamate + NADP+ <=> L-Glutamine + 2-Oxoglutarate + NADPH + H+ (R00114, EC 1.4.1.13). Catalysed by glutamate synthase (NADPH) large chain: gltB; glutamate synthase (NADPH) small chain: NX720_17550.
* L-Glutamate <=> (S)-1-Pyrroline-5-carboxylate. (S)-1-Pyrroline-5-carboxylate + NAD+ + 2 H2O <=> L-Glutamate + NADH + H+ (R00707, EC 1.2.1.88). Catalysed by RHH-type transcriptional regulator, proline utilization regulon repressor / proline dehydrogenase / delta 1-pyrroline-5-carboxylate dehydrogenase: putA.
* 2-Oxoglutarate <=> L-Glutamate. L-Glutamate + NAD+ + H2O <=> 2-Oxoglutarate + Ammonia + NADH + H+ (R00243, EC 1.4.1.2). Catalysed by glutamate dehydrogenase: NX720_01960.
* (4R)-4-Hydroxy-2-oxoglutarate <=> L-erythro-4-Hydroxyglutamate. L-erythro-4-Hydroxyglutamate + 2-Oxoglutarate <=> (4R)-4-Hydroxy-2-oxoglutarate + L-Glutamate (R05052, EC 2.6.1.1). Catalysed by aspartate aminotransferase: NX720_16140, NX720_22835.
* L-erythro-4-Hydroxyglutamate <=> L-1-Pyrroline-3-hydroxy-5-carboxylate. L-1-Pyrroline-3-hydroxy-5-carboxylate + NAD+ + 2 H2O <=> L-erythro-4-Hydroxyglutamate + NADH + H+ (R04444, EC 1.2.1.88). Catalysed by RHH-type transcriptional regulator, proline utilization regulon repressor / proline dehydrogenase / delta 1-pyrroline-5-carboxylate dehydrogenase: putA.
* L-erythro-4-Hydroxyglutamate <=> L-1-Pyrroline-3-hydroxy-5-carboxylate. L-1-Pyrroline-3-hydroxy-5-carboxylate + NADP+ + 2 H2O <=> L-erythro-4-Hydroxyglutamate + NADPH + H+ (R04445, EC 1.2.1.88). Catalysed by RHH-type transcriptional regulator, proline utilization regulon repressor / proline dehydrogenase / delta 1-pyrroline-5-carboxylate dehydrogenase: putA.
* L-erythro-4-Hydroxyglutamate <=> L-4-Hydroxyglutamate semialdehyde. L-erythro-4-Hydroxyglutamate + NADH + H+ <=> L-4-Hydroxyglutamate semialdehyde + NAD+ + H2O (R05051, EC 1.2.1.88). Catalysed by RHH-type transcriptional regulator, proline utilization regulon repressor / proline dehydrogenase / delta 1-pyrroline-5-carboxylate dehydrogenase: putA.
* L-Serine + Glyoxylate <=> Glycine + Hydroxypyruvate. L-Serine + Pyruvate <=> Hydroxypyruvate + L-Alanine (R00585, EC 2.6.1.51). Catalysed by alanine-glyoxylate transaminase / serine-glyoxylate transaminase / serine-pyruvate transaminase: NX720_02075.
* Pyridoxine <=> Pyridoxine phosphate. ATP + Pyridoxine <=> ADP + Pyridoxine phosphate (R01909, EC 2.7.1.35). Catalysed by pyridoxine kinase: pdxY (NX720_07600).
* Glycine <=> L-2-Amino-3-oxobutanoic acid. Acetyl-CoA + Glycine <=> CoA + L-2-Amino-3-oxobutanoic acid (R00371, EC 2.3.1.29). Catalysed by glycine C-acetyltransferase: NX720_16370.
* L-Threonine <=> L-2-Amino-3-oxobutanoic acid. L-Threonine + NAD+ <=> L-2-Amino-3-oxobutanoic acid + NADH + H+ (R01465, EC 1.1.1.103). Catalysed by threonine 3-dehydrogenase: tdh (NX720_16365).
* Ammonia <=> Carbamoyl phosphate. ATP + Ammonia + HCO3- <=> ADP + Carbamoyl phosphate + H2O (R00150, EC 2.7.2.2). Catalysed by carbamate kinase: arcC (NX720_18540).
* Pyruvate <=> (S)-Lactate. (S)-Lactate + 2 Ferricytochrome c <=> Pyruvate + 2 Ferrocytochrome c + 2 H+ (R00196, EC 1.1.2.3). Catalysed by L-lactate dehydrogenase (cytochrome): NX720_09035.
* Acetate <=> Acetyl adenylate. ATP + Acetate <=> Diphosphate + Acetyl adenylate (R00316, EC 6.2.1.1). Catalysed by acetyl-CoA synthetase: acs.
* Acetyl adenylate <=> Acetyl-CoA. Acetyl adenylate + CoA <=> AMP + Acetyl-CoA (R00236, EC 6.2.1.1). Catalysed by acetyl-CoA synthetase: acs.
* Acetaldehyde <=> Acetate. Acetaldehyde + NADP+ + H2O <=> Acetate + NADPH + H+ (R00711, EC 1.2.1.-). Catalysed by aldehyde dehydrogenase: NX720_24820.
* Acetaldehyde <=> Phosphonoacetaldehyde. Phosphonoacetaldehyde + H2O <=> Acetaldehyde + Orthophosphate (R00747, EC 3.11.1.1). Catalysed by phosphonoacetaldehyde hydrolase: NX720_13040.
* Phosphonoacetate <=> Acetate. Phosphonoacetate + H2O <=> Acetate + Orthophosphate (R00318, EC 3.11.1.2). Catalysed by phosphonoacetate hydrolase: phnA (NX720_13950).
* Acetyl phosphate <=> Acetate. Acetyl phosphate + H2O <=> Acetate + Orthophosphate (R00317, EC 3.6.1.7). Catalysed by acylphosphatase: NX720_02550.
* Pyruvate <=> Acetyl-CoA. Acetyl-CoA + Formate <=> CoA + Pyruvate (R00212, EC 2.3.1.54). Catalysed by formate C-acetyltransferase: pflB (NX720_03410).
* Pyruvate <=> L-Cysteine. L-Cysteine + H2O <=> Hydrogen sulfide + Pyruvate + Ammonia (R00782, EC 4.4.1.13). Catalysed by cysteine-S-conjugate beta-lyase: NX720_04280.
* L-Cystine <=> Thiocysteine. L-Cystine + H2O <=> Pyruvate + Ammonia + Thiocysteine (R02408, EC 4.4.1.13). Catalysed by cysteine-S-conjugate beta-lyase: NX720_04280.
* L-Cysteate <=> 3-Sulfopyruvate. L-Cysteate + 2-Oxoglutarate <=> 3-Sulfopyruvate + L-Glutamate (R02433, EC 2.6.1.1). Catalysed by aspartate aminotransferase: NX720_16140, NX720_22835.
* D-Alanine <=> D-Alanyl-D-alanine. ATP + 2 D-Alanine <=> ADP + Orthophosphate + D-Alanyl-D-alanine (R01150, EC 6.3.2.4). Catalysed by D-alanine-D-alanine ligase: NX720_03040, NX720_18250.
* Pyruvate <=> Mercaptopyruvate. Mercaptopyruvate + Thioredoxin <=> Hydrogen sulfide + Pyruvate + Thioredoxin disulfide (R03105, EC 2.8.1.2). Catalysed by thiosulfate/3-mercaptopyruvate sulfurtransferase: NX720_08480, NX720_20600.
* 3-Sulfinylpyruvate <=> 3-Sulfino-L-alanine. 3-Sulfino-L-alanine + 2-Oxoglutarate <=> 3-Sulfinylpyruvate + L-Glutamate (R02619, EC 2.6.1.1). Catalysed by aspartate aminotransferase: NX720_16140, NX720_22835.
* 3-Sulfino-L-alanine <=> Sulfur dioxide. 3-Sulfino-L-alanine <=> L-Alanine + Sulfur dioxide (R00863, EC 4.1.1.12). Catalysed by aspartate 4-decarboxylase: NX720_01410.
* L-Cysteine + [Enzyme]-cysteine <=> [Enzyme]-S-sulfanylcysteine. [Enzyme]-cysteine + L-Cysteine <=> [Enzyme]-S-sulfanylcysteine + L-Alanine (R07460, EC 2.8.1.7). Catalysed by cysteine desulfurase: NX720_01070.
* Mercaptopyruvate <=> L-Cysteine. L-Cysteine + 2-Oxoglutarate <=> Mercaptopyruvate + Glutamate (R00896, EC 2.6.1.1). Catalysed by aspartate aminotransferase: NX720_16140, NX720_22835.
* Methylglyoxal <=> Hydroxyacetone. Methylglyoxal + NADPH + H+ <=> Hydroxyacetone + NADP+ (R02528, EC 1.1.1.-). Catalysed by NADP-dependent alcohol dehydrogenase: NX720_17490.
* Phosphoenolpyruvate <=> Pyruvate. Nucleoside triphosphate + Pyruvate <=> NDP + Phosphoenolpyruvate (R02320, EC 2.7.1.40). Catalysed by pyruvate kinase: pykF, pyk.
* Oxaloacetate <=> L-Aspartate. L-Aspartate + H2O + Oxygen <=> Oxaloacetate + Ammonia + Hydrogen peroxide (R00357, EC 1.4.3.16). Catalysed by L-aspartate oxidase: nadB.
* Oxaloacetate <=> Pyruvate. Oxaloacetate + 2 Sodium cation <=> Pyruvate + CO2 + 2 Sodium cation (R12212, EC 7.2.4.2). Catalysed by oxaloacetate decarboxylase (Na+ extruding) subunit alpha: oadA (NX720_03435); oxaloacetate decarboxylase (Na+ extruding) subunit gamma: NX720_03440; carboxybiotin decarboxylase: NX720_03430.
* Glycine + Glyoxylate <=> D-erythro-3-Hydroxyaspartate. D-erythro-3-Hydroxyaspartate <=> Glycine + Glyoxylate (R09718, EC 4.1.3.41). Catalysed by 3-hydroxy-D-aspartate aldolase: NX720_02160.
* 2-Oxoglutarate <=> Succinyl-CoA. 2-Oxoglutarate + CoA + NAD+ <=> Succinyl-CoA + CO2 + NADH + H+ (R08549, EC 1.2.1.105). Catalysed by 2-oxoglutarate dehydrogenase E1 component: NX720_21455; dihydrolipoyl dehydrogenase: lpdA; 2-oxoglutarate dehydrogenase E2 component (dihydrolipoamide succinyltransferase): odhB.
* D-Glutamate <=> D-Glutamine. D-Glutamine + H2O <=> D-Glutamate + Ammonia (R01579, EC 3.5.1.2). Catalysed by glutaminase: NX720_07920.
* 2-Methylpropanoyl-CoA <=> 2-Methylprop-2-enoyl-CoA. 2-Methylpropanoyl-CoA + Acceptor <=> 2-Methylprop-2-enoyl-CoA + Reduced acceptor (R02661, EC 1.3.8.7). Catalysed by acyl-CoA dehydrogenase: NX720_06795.
* 2-Methylprop-2-enoyl-CoA <=> (S)-3-Hydroxyisobutyryl-CoA. 2-Methylprop-2-enoyl-CoA + H2O <=> (S)-3-Hydroxyisobutyryl-CoA (R04224, EC 4.2.1.17). Catalysed by 3-hydroxyacyl-CoA dehydrogenase / enoyl-CoA hydratase / 3-hydroxybutyryl-CoA epimerase / enoyl-CoA isomerase: fadB.
* (S)-3-Hydroxyisobutyrate <=> (S)-Methylmalonate semialdehyde. (S)-3-Hydroxyisobutyrate + NAD+ <=> (S)-Methylmalonate semialdehyde + NADH + H+ (R05066, EC 1.1.1.31). Catalysed by 3-hydroxyisobutyrate dehydrogenase: mmsB (NX720_24065).
* (S)-Methylmalonate semialdehyde <=> Propanoyl-CoA. (S)-Methylmalonate semialdehyde + CoA + NAD+ <=> Propanoyl-CoA + CO2 + NADH + H+ (R00935, EC 1.2.1.27). Catalysed by malonate-semialdehyde dehydrogenase (acetylating) / methylmalonate-semialdehyde dehydrogenase: NX720_24080.
* 2-Methylpropanoyl-CoA <=> [Dihydrolipoyllysine-residue (2-methylpropanoyl)transferase] S-(2-methylpropanoyl)dihydrolipoyllysine. 2-Methylpropanoyl-CoA + Enzyme N6-(dihydrolipoyl)lysine <=> CoA + [Dihydrolipoyllysine-residue (2-methylpropanoyl)transferase] S-(2-methylpropanoyl)dihydrolipoyllysine (R02662, EC 2.3.1.168). Catalysed by 2-oxoisovalerate dehydrogenase E2 component (dihydrolipoyl transacylase): NX720_11920.
* Phenylpyruvate <=> 2-Hydroxyphenylacetate. Phenylpyruvate + Oxygen <=> 2-Hydroxyphenylacetate + CO2 (R01372, EC 1.13.11.27). Catalysed by 4-hydroxyphenylpyruvate dioxygenase: hppD.
* L-Phenylalanine <=> L-Tyrosine. Tetrahydrobiopterin + L-Phenylalanine + Oxygen <=> Dihydrobiopterin + L-Tyrosine + H2O (R01795, EC 1.14.16.1). Catalysed by phenylalanine-4-hydroxylase: phhA (NX720_25165).
* Itaconate <=> Itaconyl-CoA. ATP + Itaconate + CoA <=> ADP + Orthophosphate + Itaconyl-CoA (R02404, EC 6.2.1.5). Catalysed by succinyl-CoA synthetase alpha subunit: sucD; succinyl-CoA synthetase beta subunit: sucC.
* Glycerone phosphate <=> Methylglyoxal. Glycerone phosphate <=> Methylglyoxal + Orthophosphate (R01016, EC 4.2.3.3). Catalysed by methylglyoxal synthase: NX720_03420.
* D-Fructose 6-phosphate <=> D-Fructose 1,6-bisphosphate. Diphosphate + D-Fructose 6-phosphate <=> Orthophosphate + D-Fructose 1,6-bisphosphate (R00764, EC 2.7.1.90). Catalysed by ATP-dependent phosphofructokinase / diphosphate-dependent phosphofructokinase: NX720_06440.
* D-Ribulose 5-phosphate <=> D-Ribulose. ATP + D-Ribulose <=> ADP + D-Ribulose 5-phosphate (R01526, EC 2.7.1.47). Catalysed by D-ribulokinase: NX720_10215, NX720_16780.
* GTP <=> GMP. GTP + H2O <=> GMP + Diphosphate (R00426, EC 3.6.1.9). Catalysed by nucleoside triphosphate diphosphatase: mazG.
* GTP <=> Guanosine 3'-diphosphate 5'-triphosphate. ATP + GTP <=> AMP + Guanosine 3'-diphosphate 5'-triphosphate (R00429, EC 2.7.6.5). Catalysed by GTP pyrophosphokinase: relA (NX720_00900); GTP diphosphokinase / guanosine-3',5'-bis(diphosphate) 3'-diphosphatase: spoT (NX720_10125).
* Guanosine 3'-diphosphate 5'-triphosphate <=> Guanosine 3',5'-bis(diphosphate). Guanosine 3'-diphosphate 5'-triphosphate + H2O <=> Guanosine 3',5'-bis(diphosphate) + Orthophosphate (R03409, EC 3.6.1.11, 3.6.1.40). Catalysed by exopolyphosphatase / guanosine-5'-triphosphate,3'-diphosphate pyrophosphatase: ppx (NX720_10325).
* Guanosine 3',5'-bis(diphosphate) <=> GDP. Guanosine 3',5'-bis(diphosphate) + H2O <=> GDP + Diphosphate (R00336, EC 3.1.7.2). Catalysed by GTP diphosphokinase / guanosine-3',5'-bis(diphosphate) 3'-diphosphatase: spoT.
* GDP <=> GTP. GTP + Pyruvate <=> GDP + Phosphoenolpyruvate (R00430, EC 2.7.1.40). Catalysed by pyruvate kinase: pykF, pyk.
* GMP <=> Guanosine. ATP + Guanosine <=> ADP + GMP (R01228, EC 2.7.1.73). Catalysed by inosine kinase: NX720_23395.
* Guanine <=> GMP. GMP + Diphosphate <=> Guanine + 5-Phospho-alpha-D-ribose 1-diphosphate (R01229, EC 2.4.2.8). Catalysed by hypoxanthine phosphoribosyltransferase: NX720_19730.
* Xanthine <=> Xanthosine 5'-phosphate. Xanthosine 5'-phosphate + Diphosphate <=> Xanthine + 5-Phospho-alpha-D-ribose 1-diphosphate (R02142, EC 2.4.2.8). Catalysed by hypoxanthine phosphoribosyltransferase: NX720_19730.
* Xanthosine 5'-phosphate <=> Xanthosine. Xanthosine 5'-phosphate + H2O <=> Xanthosine + Orthophosphate (R02719, EC 3.1.3.5). Catalysed by 5'/3'-nucleotidase: surE; 5'-nucleotidase / UDP-sugar diphosphatase: ushA, NX720_09810.
* Xanthosine <=> Xanthine. Xanthosine + Orthophosphate <=> Xanthine + alpha-D-Ribose 1-phosphate (R02297, EC 2.4.2.1). Catalysed by purine-nucleoside phosphorylase: deoD.
* dGTP <=> dGMP. dGTP + H2O <=> dGMP + Diphosphate (R01855, EC 3.6.1.-). Catalysed by XTP/dITP diphosphohydrolase: NX720_08875.
* dGTP <=> Deoxyguanosine. dGTP + H2O <=> Deoxyguanosine + Triphosphate (R01856, EC 3.1.5.1). Catalysed by dGTPase: dgt (NX720_21130).
* Deoxyguanosine <=> dGMP. dGMP + H2O <=> Deoxyguanosine + Orthophosphate (R01968, EC 3.1.3.5). Catalysed by 5'/3'-nucleotidase: surE; 5'-nucleotidase / UDP-sugar diphosphatase: ushA, NX720_09810.
* Deoxyguanosine <=> Guanine. Deoxyguanosine + Orthophosphate <=> Guanine + 2-Deoxy-D-ribose 1-phosphate (R01969, EC 2.4.2.1). Catalysed by purine-nucleoside phosphorylase: deoD.
* GTP <=> dGTP. GTP + Formate <=> dGTP + CO2 + H2O (R11633, EC 1.1.98.6). Catalysed by ribonucleoside-triphosphate reductase (formate): nrdD (NX720_06740).
